One subsystem of AGORA2 Salmonella enterica subsp enterica serovar Agona str 14 E 05, a genome-scale metabolic model of Salmonella enterica subsp enterica serovar Agona str 14 E 05, version 2.01: 226 reactions and 110 genes.

- ATP + H2O → ADP + H+ + phosphate in the cytosol. Demand for ATP, Cytosolic, no gene assigned.
- → DNA replication in the cytosol. DNA replication, encoded by unknown genes and SA14_RS10560 and (WP_000059093.1 or SA14_RS18215) and SA14_RS19015 and SA14_RS25300 and SA14_RS16840 and SA14_RS25690 and SA14_RS10595 and (WP_000072046.1 or SA14_RS18200) and unknown gene and SA14_RS12100 and SA14_RS18210 and (SA14_RS13845 or WP_000918865.1) and unknown gene and SA14_RS20460 and unknown gene and SA14_RS08700 and SA14_RS17750 and (SA14_RS15685 or WP_001281271.1) and unknown genes and SA14_RS22730.
- → Protein biosynthesis in the cytosol. Protein biosynthesis, encoded by SA14_RS12665 and SA14_RS21760 and SA14_RS27875 and SA14_RS15150 and SA14_RS15810 and (SA14_RS27780 or WP_001285165.1) and SA14_RS18705 and SA14_RS24300 and unknown gene and SA14_RS28075 and SA14_RS08835 and SA14_RS27845 and SA14_RS23430 and SA14_RS07360 and SA14_RS12015 and SA14_RS27055 and SA14_RS15820 and unknown gene and SA14_RS27065 and SA14_RS28085 and SA14_RS12175 and SA14_RS11995 and SA14_RS13025 and SA14_RS27840 and unknown gene and SA14_RS27885 and (SA14_RS27650 or SA14_RS16390) and SA14_RS27855 and SA14_RS12670 and SA14_RS27860 and SA14_RS14460 and SA14_RS24295 and SA14_RS08710 and SA14_RS06220 and SA14_RS11480 and SA14_RS09885 and SA14_RS27830 and SA14_RS12010 and SA14_RS17315 and SA14_RS27930 and SA14_RS15190 and SA14_RS27935 and SA14_RS12075 and SA14_RS14265 and SA14_RS27925 and SA14_RS18720 and SA14_RS27850 and SA14_RS27915 and SA14_RS13840 and (SA14_RS20535 or SA14_RS25295) and SA14_RS27865 and SA14_RS27905 and SA14_RS27895 and SA14_RS27870 and SA14_RS05380 and SA14_RS12000 and SA14_RS26650 and (SA14_RS20530 or SA14_RS06825) and SA14_RS27050 and SA14_RS27890 and SA14_RS20200 and SA14_RS27920 and unknown gene and SA14_RS12005 and SA14_RS27825 and SA14_RS11240 and SA14_RS27900 and SA14_RS27820 and SA14_RS28080 and SA14_RS14465 and SA14_RS27810 and SA14_RS27880 and SA14_RS14260 and SA14_RS27910 and SA14_RS27940 and SA14_RS18220 and SA14_RS13020.
- → RNA transcription in the cytosol. RNA transcription, encoded by SA14_RS27815 and (SA14_RS18225 or WP_000239725.1) and SA14_RS07530 and (SA14_RS14190 or WP_001031038.1) and unknown gene and SA14_RS05745 and (WP_001120159.1 or SA14_RS13850) and SA14_RS28065 and unknown gene and SA14_RS18710 and unknown gene and SA14_RS13815 and SA14_RS28070.
Boundary reactions, cytosol, leaves the system: 4-Hydroxy-benzyl alcohol; 5-deoxyribose; 5-Methylthio-D-ribose; S-Adenosyl-4-methylthio-2-oxobutanoate; Hydroquinone; Sodium; Biotin; 5-Deoxyadenosine; [ThiS protein].
Boundary reactions, cytosol, both ways: 4,5-dihydroxy-2,3-pentanedione; Produced biomass; Peptidoglycan polymer (n-1 subunits); 5,6-Dimethylbenzimidazole; Sulfur; Thiocarboxy-[ThiS protein].
Boundary reactions, extracellular space, both ways: (S)-propane-1,2-diol; 1,5-Diaminopentane; 2-Dehydro-3-deoxy-D-gluconate; 2-Demethylmenaquinone 8; (3,4-dihydroxyphenyl)acetate; L-dopa; 3-Hydroxyphenylacetate; 4-Aminobutanoate; 5-Aminosalicylic Acid (Mesalamine); 5-Fluorouracil; 7-Aminoclonazepam; chenodeoxycholate; Acetate; N-Acetyl-5-Aminosalicylic Acid; Acetaldehyde; N-acetyl-D-glucosamine; N-Acetylisoniazid; N-acetylneuraminate; Adenine; Adenosine; Adenosylcobalamin; 2-Oxoglutarate; D-alanine; L-alanine; L-alanyl-L-aspartate; L-alanyl-L-glutamine; L-alanyl-L-glutamate; L-alanylglycine; L-alanyl-L-histidine; L-alanyl-L-leucine; L-alanyl-L-threonine; Allantoin; 7-Amino Nitrozepam; L-arabinose; Arabinotriose; Arbutin; L-arginine; L-aspartate; benzoate; Benzamide; calcium(2+); Cob(I)alamin; Cob(II)alamin; Cadmium; L-cysteinylglycine; Chloramphenicol; Cholate; Citrate; Chloride; Carbon dioxide; Co2+; L-Carnitine; cytosine; crotonobetaine; Cu2+; L-cysteine; Cytidine; Clonazepam; 2-deoxyadenosine; deoxycholic acid; Deoxycytidine; Gemcitabine; 2,2-Difluorodeoxyuridine; glycochenodeoxycholate; Deoxyguanosine; Deoxyinosine; Dimethyl sulfide; Dimethyl sulfoxide; Dopamine; 2-deoxy-D-ribose; Deoxyuridine; Ethanolamine; Ethanol; 5-Fluorocytosine; Fe2+; Fe3+; Ferrichrome; Formate; D-Fructose; L-Fucose 1-phosphate; L-fucose; Fumarate; D-Glucose 6-phosphate; D-Galactose; D-Galactarate; galactitol; D-Galacturonate; D-Glucosamine; gamma-butyrobetaine; glycolaldehyde; glycocholate; D-glucose; D-gluconate; D-glucarate(2-); D-glucuronate; L-glutamine; L-glutamate; Glycine; Glycyl-L-asparagine; Glycyl-L-aspartate; glycine betaine; Glycerol; Glycerol 3-phosphate; Gly-Cys; Glycyl-L-glutamine; Glycyl-L-glutamate; Glycylleucine; Glycyl-L-methionine; Glycylphenylalanine; Glycylproline; Glycyl-L-tyrosine; Guanosine; proton; Water; Hydrogen sulfide; Hexadecanoate (n-C16:0); Hg2+; L-histidine; Hypoxanthine; L-Idonate; L-isoleucine; myo-inositol; Inosine; Isoniazid; potassium; D-lactate; L-lactate; L-leucine; L-lysine; L-malate; Maltose; Maltohexaose; maltotriose; D-Mannose; D-Mannose 6-phosphate; mannotriose (beta-1,4); Melibiose; methanol; D-Methionine; L-methionine; L-methionyl-L-alanine; L-methionine-R-sulfoxide; L-Methionine Sulfoxide; magnesium; Mn2+; D-Mannitol; Menaquinone 8; Sodium; Nitrosochloramphenicol; Ammonium.
Boundary reactions, extracellular space, both ways: nickel; NMN; Nitrite; Nitrate; Nitrazepam, Benzalin, Neozepam; O2; Oxaloacetate; octadecanoate (n-C18:0); Ornithine; oxalate(2-); Lead; p-Cresol; L-phenylalanine; Protoheme; hydrogenphosphate; Pimelate; (R)-Pantothenate; Propionate; Diphosphate; Phenylpropanoate; L-proline; Putrescine; Pyruvate; D-ribose; L-Rhamnose; Salicin; D-glucitol; selenate; selenite; D-serine; L-serine; Siroheme; sulfate; Spermidine; Succinate; Sucrose; Taurine; taurocholate; taurochenodeoxycholate; Taurodeoxycholic acid; Thiamin; L-threonine; Thymidine; trimethylamine; Trimethylamine N-oxide; Trehalose; L-tryptophan; thiosulfate(2-); tetradecanoate (n-C14:0); L-tyrosine; uracil; Uridine; L-valine; Xanthine; xanthosine; aldehydo-D-xylose; Zinc.

Genes: SA14_RS10560, WP_000059093.1, SA14_RS18215, SA14_RS19015, SA14_RS25300, SA14_RS16840, SA14_RS25690, SA14_RS10595, WP_000072046.1, SA14_RS18200, SA14_RS12100, SA14_RS18210, SA14_RS13845, WP_000918865.1, SA14_RS20460, SA14_RS08700, SA14_RS17750, SA14_RS15685, WP_001281271.1, SA14_RS22730, SA14_RS12665, SA14_RS21760, SA14_RS27875, SA14_RS15150, SA14_RS15810, SA14_RS27780, WP_001285165.1, SA14_RS18705, SA14_RS24300, SA14_RS28075, SA14_RS08835, SA14_RS27845, SA14_RS23430, SA14_RS07360, SA14_RS12015, SA14_RS27055, SA14_RS15820, SA14_RS27065, SA14_RS28085, SA14_RS12175, SA14_RS11995, SA14_RS13025, SA14_RS27840, SA14_RS27885, SA14_RS27650, SA14_RS16390, SA14_RS27855, SA14_RS12670, SA14_RS27860, SA14_RS14460, SA14_RS24295, SA14_RS08710, SA14_RS06220, SA14_RS11480, SA14_RS09885, SA14_RS27830, SA14_RS12010, SA14_RS17315, SA14_RS27930, SA14_RS15190, SA14_RS27935, SA14_RS12075, SA14_RS14265, SA14_RS27925, SA14_RS18720, SA14_RS27850, SA14_RS27915, SA14_RS13840, SA14_RS20535, SA14_RS25295, SA14_RS27865, SA14_RS27905, SA14_RS27895, SA14_RS27870, SA14_RS05380, SA14_RS12000, SA14_RS26650, SA14_RS20530, SA14_RS06825, SA14_RS27050, SA14_RS27890, SA14_RS20200, SA14_RS27920, SA14_RS12005, SA14_RS27825, SA14_RS11240, SA14_RS27900, SA14_RS27820, SA14_RS28080, SA14_RS14465, SA14_RS27810, SA14_RS27880, SA14_RS14260, SA14_RS27910, SA14_RS27940, SA14_RS18220, SA14_RS13020, SA14_RS27815, SA14_RS18225, WP_000239725.1, SA14_RS07530, SA14_RS14190, WP_001031038.1, SA14_RS05745, WP_001120159.1, SA14_RS13850, SA14_RS28065, SA14_RS18710, SA14_RS13815, SA14_RS28070

Subsystem: Exchange/demand reaction